# C5-Branched dibasic acid metabolism - Acinetobacter sp. P1332
KEGG pathway acpz00660
Organism: Acinetobacter sp. P1332 (Prokaryotes > Bacteria > other Gammaproteobacteria > Acinetobacter)
Genes are placed on KEGG's reference pathway by orthology. The organism may not use every step.
Only part of this genome's gene assignments is listed here.
Class: Metabolism > Carbohydrate metabolism

Isoleucine biosynthesis, pyruvate => 2-oxobutanoate (module M00535, partly present)
Step 1: Pyruvate => (R)-2-Methylmalate. Reaction R07399.
Step 2: (R)-2-Methylmalate <=> 2-Methylmaleate. (R)-2-Methylmalate <=> 2-Methylmaleate + H2O (R03896, EC 4.2.1.35). Catalysed by 3-isopropylmalate/(R)-2-methylmalate dehydratase large subunit: leuC (ACFN7Z_15330); 3-isopropylmalate/(R)-2-methylmalate dehydratase small subunit: leuD (ACFN7Z_15325).
Step 3: 2-Methylmaleate <=> D-erythro-3-Methylmalate. 2-Methylmaleate + H2O <=> D-erythro-3-Methylmalate (R03898, EC 4.2.1.35). Catalysed by 3-isopropylmalate/(R)-2-methylmalate dehydratase large subunit: leuC; 3-isopropylmalate/(R)-2-methylmalate dehydratase small subunit: leuD.
Step 4: D-erythro-3-Methylmalate <=> 2-Oxobutanoate. 2-Oxobutanoate + CO2 + NADH + H+ <=> D-erythro-3-Methylmalate + NAD+ (R00994, EC 1.1.1.85). Catalysed by 3-isopropylmalate dehydrogenase: leuB (ACFN7Z_15315).

Further reactions
* Pyruvate => (S)-2-Acetolactate. (S)-2-Acetolactate + CO2 <=> 2 Pyruvate (R00226, EC 2.2.1.6). Catalysed by acetolactate synthase I/III small subunit: ilvN (ACFN7Z_02530).
* Itaconate <=> Itaconyl-CoA. ATP + Itaconate + CoA <=> ADP + Orthophosphate + Itaconyl-CoA (R02404, EC 6.2.1.5). Catalysed by succinyl-CoA synthetase alpha subunit: sucD (ACFN7Z_04250); succinyl-CoA synthetase beta subunit: sucC (ACFN7Z_04245).
